Galactose metabolism in an organism or community that the file does not name
Subsystem of SRR9219933.asm1 (Gibbons-Lab/2021_microbiome_course_data), a genome-scale metabolic model of an organism or community that the file does not name. It holds 3 reactions and 2 genes.
The model file names no subsystems; reactions are grouped by the subsystem or pathway that their identifiers have in BiGG, VMH, KEGG or MetaCyc, so a group may be only a fragment of its pathway.

1. Galactose-6-phosphate isomerase (GAL6PI)
   D-Galactose 6-phosphate <=> D-Tagatose 6-phosphate  (cytosol)

2. Galactose 1 phosphate uridylyltransferase (GALT), EC 2.7.7.10, 2.7.7.64
   Alpha-D-Galactose 1-phosphate + H+ + UTP <=> Diphosphate + UDPgalactose  (cytosol)
   Genes: k141_45_227

3. Raffinose galactohydrolase (RAFGH), EC 3.2.1.22
   H2O + Raffinose => D-Galactose + Sucrose  (cytosol)
   Genes: k141_41_19